AGORA2 Staphylococcus aureus subsp aureus Mu50: Alanine and aspartate metabolism
Organism: Staphylococcus aureus subsp aureus Mu50
8 reactions and 9 genes.

1. L-alanine dehydrogenase (ALAD_L), EC 1.4.1.1
   L-alanine + Water + Nicotinamide adenine dinucleotide => proton + Nicotinamide adenine dinucleotide - reduced + Ammonium + Pyruvate  (cytosol)
   Genes: 158878.14.1482.peg or 158878.14.1763.peg

2. Alanine Racemase (ALAR), EC 5.1.1.1
   L-alanine <=> D-alanine  (cytosol)
   Genes: 158878.14.2144.peg

3. D-alanine--D-alanine ligase (EC 6.3.2.4) (ALAALA)
   2 D-alanine + ATP => ADP + D-Alanyl-D-alanine + proton + hydrogenphosphate  (cytosol)

4. Argininosuccinate Lyase (ARGSL), EC 4.3.2.1
   N(omega)-(L-Arginino)succinate <=> L-arginine + Fumarate  (cytosol)
   Genes: 158878.14.1975_25.peg or 158878.14.986_26.peg

5. Argininosuccinate Synthase (ARGSS), EC 6.3.4.5
   L-aspartate + ATP + L-citrulline => AMP + N(omega)-(L-Arginino)succinate + proton + Diphosphate  (cytosol)
   Genes: 158878.14.987_23.peg

6. Asparagine Synthase (Glutamine-Hydrolysing) (ASNS1), EC 6.3.5.4
   L-aspartate + ATP + L-glutamine + Water => AMP + L-asparagine + L-glutamate + proton + Diphosphate  (cytosol)

7. L-Asparagine Amidohydrolase / Cyanoamino Acid Metabolism / Nitrogen Metabolism Ec:3.5.1.1 Ec:3.5.1.38 (r0127)
   L-asparagine + Water => L-aspartate + Ammonium  (cytosol)
   Genes: 158878.14.1521_15.peg

8. Aspartate Transaminase (ASPTA), EC 2.6.1.1
   2-Oxoglutarate + L-aspartate <=> L-glutamate + Oxaloacetate  (cytosol)
   Genes: 158878.14.106.peg or 158878.14.2005.peg

Genes: 158878.14.1482.peg, 158878.14.1763.peg, 158878.14.2144.peg, 158878.14.1975_25.peg, 158878.14.986_26.peg, 158878.14.987_23.peg, 158878.14.106.peg, 158878.14.2005.peg, 158878.14.1521_15.peg